GCA_900200035.1 (dienerlab/2026_strain_course): 1,4-dimethylbenzene degradation to 4-methylbenzoate
Organism: an organism or community that the file does not name
15 reactions and 21 genes.

- H2O + NAD + p-Hydroxybenzaldehyde <-> 2 H+ + NADH + 4-Hydroxybenzoate in the cytosol. 4-hydroxybenzaldehyde:NAD+ oxidoreductase (EC 1.2.1.28), encoded by FZTC01000014_1_76 or FZTC01000015_1_42 or FZTC01000015_1_516 or FZTC01000017_1_115 or FZTC01000019_1_121 or FZTC01000019_1_164 or FZTC01000019_1_171 or FZTC01000019_1_53.
- NAD + Phenylcarbinol <-> H+ + NADH + Benzaldehyde in the cytosol. Aromatic alcohol:NAD+ oxidoreductase (EC 1.1.1.90), encoded by FZTC01000009_1_76.
- H2O + NAD + Benzaldehyde <-> 2 H+ + NADH + Benzoate in the cytosol. Benzaldehyde:NAD+ oxidoreductase (EC 1.2.1.29), encoded by FZTC01000014_1_76 or FZTC01000015_1_42 or FZTC01000015_1_516 or FZTC01000017_1_115 or FZTC01000019_1_121 or FZTC01000019_1_171 or FZTC01000019_1_464 or FZTC01000019_1_53.
- H+ + NADH + Cyclohexanone <-> NAD + Hexalin in the cytosol. cyclohexanol:NAD+ oxidoreductase (EC 1.1.1.90), encoded by FZTC01000009_1_76.
- NAD + 2-phenylethanol <-> H+ + NADH + alpha-Tolualdehyde in the cytosol. Phenylethylalcohol:NAD+ oxidoreductase (EC 1.1.1.1), encoded by FZTC01000006_1_37 or FZTC01000009_1_76 or FZTC01000010_1_87 or FZTC01000012_1_157 or FZTC01000014_1_18 or FZTC01000018_1_14 or FZTC01000018_1_22 or FZTC01000019_1_132 or FZTC01000019_1_240 or FZTC01000019_1_787 or FZTC01000022_1_315 or FZTC01000023_1_36.
- NAD + Tyrosol <-> H+ + NADH + 4-Hydroxyphenylacetaldehyde in the cytosol. 4-Hydroxyphenylethanol:NAD+ oxidoreductase (EC 1.1.1.1), encoded by FZTC01000006_1_37 or FZTC01000009_1_76 or FZTC01000010_1_87 or FZTC01000012_1_157 or FZTC01000014_1_18 or FZTC01000018_1_14 or FZTC01000018_1_22 or FZTC01000019_1_132 or FZTC01000019_1_240 or FZTC01000019_1_787 or FZTC01000022_1_315 or FZTC01000023_1_36.
- NAD + p-Cumic alcohol <-> H+ + NADH + Cuminaldehyde in the cytosol. p-Cumic alcohol:NAD+ oxidoreductase (EC 1.1.1.90), encoded by FZTC01000009_1_76.
- NAD + 4-Tolylcarbinol <-> H+ + NADH + p-Tolualdehyde in the cytosol. 4-Methylbenzyl alcohol:NAD+ oxidoreductase (EC 1.1.1.90), encoded by FZTC01000009_1_76.
- H2O + NADP + p-Tolualdehyde <-> 2 H+ + NADPH + Toluate in the cytosol. p-Methylbenzaldehyde:NADP+ oxidoreductase (EC 1.2.1.28), encoded by FZTC01000019_1_164.
- H2O + NAD + p-Tolualdehyde <-> 2 H+ + NADH + Toluate in the cytosol. Benzaldehyde dehydrogenase (EC 1.2.1.28), encoded by FZTC01000019_1_164.
- NAD + 3-methylbenzylalcohol <-> H+ + NADH + m-Tolualdehyde in the cytosol. Benzyl alcohol dehydrogenase (EC 1.1.1.90), encoded by FZTC01000009_1_76.
- H2O + NADP + m-Tolualdehyde <-> 2 H+ + NADPH + m-toluate in the cytosol. rxn03935 (EC 1.2.1.28), encoded by FZTC01000019_1_164.
- NAD + 2-Methylbenzyl alcohol <-> H+ + NADH + o-Tolualdehyde in the cytosol. rxn03650 (EC 1.1.1.90), encoded by FZTC01000009_1_76.
- H2O + NADP + o-Tolualdehyde <-> 2 H+ + NADPH + o-Toluate in the cytosol. rxn03934 (EC 1.2.1.28), encoded by FZTC01000019_1_164.
- H2O + NAD + 3-Hydroxybenzaldehyde <-> 2 H+ + NADH + 3-Hydroxybenzoate in the cytosol. 3-hydroxybenzaldehyde:NAD+ oxidoreductase (EC 1.2.1.28), encoded by FZTC01000014_1_76 or FZTC01000015_1_42 or FZTC01000015_1_516 or FZTC01000017_1_115 or FZTC01000019_1_121 or FZTC01000019_1_164 or FZTC01000019_1_171 or FZTC01000019_1_53.